Pathway: Lysine biosynthesis - Staphylococcus epidermidis SEI
KEGG pathway seps00300
Organism: Staphylococcus epidermidis SEI (Prokaryotes > Bacteria > Bacilli > Staphylococcus)
Projected from a reference pathway through KEGG orthologs, so not all of it need apply to this organism.
Class: Metabolism > Amino acid metabolism

## Lysine biosynthesis, acetyl-DAP pathway, aspartate => lysine (module M00525, partly present)
1) L-Aspartate => 4-Phospho-L-aspartate. ATP + L-Aspartate <=> ADP + 4-Phospho-L-aspartate (R00480, EC 2.7.2.4). Catalysed by aspartate kinase: DP17_2333, DP17_30.
2) 4-Phospho-L-aspartate => L-Aspartate 4-semialdehyde. L-Aspartate 4-semialdehyde + Orthophosphate + NADP+ <=> 4-Phospho-L-aspartate + NADPH + H+ (R02291, EC 1.2.1.11). Catalysed by aspartate-semialdehyde dehydrogenase: asd (DP17_31).
3) L-Aspartate 4-semialdehyde => (2S,4S)-4-Hydroxy-2,3,4,5-tetrahydrodipicolinate. L-Aspartate 4-semialdehyde + Pyruvate <=> (2S,4S)-4-Hydroxy-2,3,4,5-tetrahydrodipicolinate + H2O (R10147, EC 4.3.3.7). Catalysed by 4-hydroxy-tetrahydrodipicolinate synthase: dapA (DP17_32).
4) (2S,4S)-4-Hydroxy-2,3,4,5-tetrahydrodipicolinate => 2,3,4,5-Tetrahydrodipicolinate. 2,3,4,5-Tetrahydrodipicolinate + NAD+ + H2O <=> (2S,4S)-4-Hydroxy-2,3,4,5-tetrahydrodipicolinate + NADH + H+ (R04198, EC 1.17.1.8). Catalysed by 4-hydroxy-tetrahydrodipicolinate reductase: dapB (DP17_33). Alternatively: 2,3,4,5-Tetrahydrodipicolinate + NADP+ + H2O <=> (2S,4S)-4-Hydroxy-2,3,4,5-tetrahydrodipicolinate + NADPH + H+ (R04199, EC 1.17.1.8). Catalysed by 4-hydroxy-tetrahydrodipicolinate reductase: dapB.
5) 2,3,4,5-Tetrahydrodipicolinate => N-Acetyl-L-2-amino-6-oxopimelate. 2,3,4,5-Tetrahydrodipicolinate + Acetyl-CoA + H2O <=> N-Acetyl-L-2-amino-6-oxopimelate + CoA (R04364, EC 2.3.1.89). Catalysed by tetrahydrodipicolinate N-acetyltransferase: dapD (DP17_34).
6) N-Acetyl-L-2-amino-6-oxopimelate => N6-Acetyl-LL-2,6-diaminoheptanedioate. N6-Acetyl-LL-2,6-diaminoheptanedioate + 2-Oxoglutarate <=> N-Acetyl-L-2-amino-6-oxopimelate + L-Glutamate (R04467, EC 2.6.1.-). Catalysed by aminotransferase: DP17_2080.
7) N6-Acetyl-LL-2,6-diaminoheptanedioate <=> LL-2,6-Diaminoheptanedioate. Reaction R02733. No gene is listed for this step.
8) LL-2,6-Diaminoheptanedioate <=> meso-2,6-Diaminoheptanedioate. Reaction R02735. No gene is listed for this step.
9) meso-2,6-Diaminoheptanedioate => L-Lysine. meso-2,6-Diaminoheptanedioate <=> L-Lysine + CO2 (R00451, EC 4.1.1.20). Catalysed by diaminopimelate decarboxylase: lysA (DP17_37).

## Lysine biosynthesis, succinyl-DAP pathway, aspartate => lysine (module M00016, partly present)
1) L-Aspartate => 4-Phospho-L-aspartate. Reaction R00480 (DP17_2333, DP17_30), as in step 1 of module M00525.
2) 4-Phospho-L-aspartate => L-Aspartate 4-semialdehyde. Reaction R02291 (asd), as in step 2 of module M00525.
3) L-Aspartate 4-semialdehyde => (2S,4S)-4-Hydroxy-2,3,4,5-tetrahydrodipicolinate. Reaction R10147 (dapA), as in step 3 of module M00525.
4) (2S,4S)-4-Hydroxy-2,3,4,5-tetrahydrodipicolinate => 2,3,4,5-Tetrahydrodipicolinate. Reaction R04198 (dapB), as in step 4 of module M00525. Alternatively: Reaction R04199 (dapB), as in step 4 of module M00525.
5) 2,3,4,5-Tetrahydrodipicolinate => N-Succinyl-2-L-amino-6-oxoheptanedioate. Reaction R04365. No gene is listed for this step.
6) N-Succinyl-2-L-amino-6-oxoheptanedioate <=> N-Succinyl-LL-2,6-diaminoheptanedioate. N-Succinyl-LL-2,6-diaminoheptanedioate + 2-Oxoglutarate <=> N-Succinyl-2-L-amino-6-oxoheptanedioate + L-Glutamate (R04475, EC 2.6.1.17). Catalysed by acetylornithine/N-succinyldiaminopimelate aminotransferase: argD (DP17_168).
7) N-Succinyl-LL-2,6-diaminoheptanedioate => LL-2,6-Diaminoheptanedioate. N-Succinyl-LL-2,6-diaminoheptanedioate + H2O <=> Succinate + LL-2,6-Diaminoheptanedioate (R02734, EC 3.5.1.18). Catalysed by succinyl-diaminopimelate desuccinylase: DP17_1152, DP17_1252, DP17_375.
8) LL-2,6-Diaminoheptanedioate <=> meso-2,6-Diaminoheptanedioate. Reaction R02735. No gene is listed for this step.
9) meso-2,6-Diaminoheptanedioate => L-Lysine. Reaction R00451 (lysA), as in step 9 of module M00525.

## Further reactions
  UDP-N-acetylmuramoyl-L-alanyl-gamma-D-glutamyl-meso-2,6-diaminopimelate => UDP-N-acetylmuramoyl-L-alanyl-D-glutamyl-6-carboxy-L-lysyl-D-alanyl-D-alanine. ATP + UDP-N-acetylmuramoyl-L-alanyl-gamma-D-glutamyl-meso-2,6-diaminopimelate + D-Alanyl-D-alanine <=> ADP + Orthophosphate + UDP-N-acetylmuramoyl-L-alanyl-D-glutamyl-6-carboxy-L-lysyl-D-alanyl-D-alanine (R04617, EC 6.3.2.10). Catalysed by UDP-N-acetylmuramoyl-tripeptide--D-alanyl-D-alanine ligase: murF (DP17_625).
  L-Homoserine <=> L-Aspartate 4-semialdehyde. L-Homoserine + NAD+ <=> L-Aspartate 4-semialdehyde + NADH + H+ (R01773, EC 1.1.1.3). Catalysed by homoserine dehydrogenase: DP17_2334.
  L-Homoserine <=> L-Aspartate 4-semialdehyde. L-Homoserine + NADP+ <=> L-Aspartate 4-semialdehyde + NADPH + H+ (R01775, EC 1.1.1.3). Catalysed by homoserine dehydrogenase: DP17_2334.

## Compounds on the reference map, across all species
Acetyl-CoA; 2-Oxoglutarate; L-Lysine; L-Aspartate; L-Homoserine; 2-Oxoadipate; L-Aspartate 4-semialdehyde; N6-(L-1,3-Dicarboxypropyl)-L-lysine; LL-2,6-Diaminoheptanedioate; meso-2,6-Diaminoheptanedioate; L-2-Aminoadipate; (R)-2-Hydroxybutane-1,2,4-tricarboxylate; 4-Phospho-L-aspartate; L-2-Amino-6-oxoheptanedioate; 2,3,4,5-Tetrahydrodipicolinate; (Z)-But-1-ene-1,2,4-tricarboxylate; L-2-Aminoadipate 6-semialdehyde; N6-Acetyl-LL-2,6-diaminoheptanedioate; N-Succinyl-LL-2,6-diaminoheptanedioate; N-Succinyl-2-L-amino-6-oxoheptanedioate; UDP-N-acetylmuramoyl-L-alanyl-gamma-D-glutamyl-meso-2,6-diaminopimelate; UDP-N-acetylmuramoyl-L-alanyl-D-glutamyl-6-carboxy-L-lysyl-D-alanyl-D-alanine; alpha-Aminoadipoyl-S-acyl enzyme; N-Acetyl-L-2-amino-6-oxopimelate; L-2-Aminoadipate adenylate; Homoisocitrate; L-Pyrrolysine; LysW-gamma-L-alpha-aminoadipate; LysW-gamma-L-alpha-aminoadipyl 6-phosphate; LysW-gamma-L-alpha-aminoadipate 6-semialdehyde; LysW-gamma-L-lysine; (2S,4S)-4-Hydroxy-2,3,4,5-tetrahydrodipicolinate; (2R,3R)-3-Methylornithine; (2R,3R)-3-Methylornithinyl-N6-lysine; (2R,3R)-3-Methylglutamyl-5-semialdehyde-N6-lysine

## Related pathways
  Glycolysis / Gluconeogenesis; Citrate cycle (TCA cycle); Alanine, aspartate and glutamate metabolism; Glycine, serine and threonine metabolism; Lysine degradation; Peptidoglycan biosynthesis; Pyruvate metabolism
